Pathway: 2-Oxocarboxylic acid metabolism - Aptenodytes forsteri (emperor penguin)
KEGG pathway afor01210
Organism: Aptenodytes forsteri (emperor penguin) (Eukaryotes > Animals > Birds > other Neoaves)
Genes are placed on KEGG's reference pathway by orthology. The organism may not use every step.
Only part of this genome's gene assignments is listed here.
Class: Pathway map

2-Oxocarboxylic acids, also called 2-oxo acids and alpha-keto acids, are the most elementary set of metabolites that includes pyruvate (2-oxopropanoate), 2-oxobutanoate, oxaloacetate (2-oxosuccinate) and 2-oxoglutarate. This diagram illustrates the architecture of chain extension and modification reaction modules for 2-oxocarboxylic acids. The chain extension module RM001 is a tricarboxylic pathway where acetyl-CoA derived carbon is used to extend the chain length by one. The chain modification modules RM002 (including RM032) and RM033, together with a reductive amination step (RC00006 or RC00036), generate basic and branched-chain amino acids, respectively. The modification module RM030 is used in the biosynthesis of glucosinolates, a class of plant secondary metabolites, for conversion to oxime followed by addition of thio-glucose moiety. Furthermore, the chain extension from 2-oxoadipate to 2-oxosuberate is followed by coenzyme B biosynthesis in methonogenic archaea.

## Citrate cycle, first carbon oxidation, oxaloacetate => 2-oxoglutarate (module M00010, complete in this genome)
(1) Oxaloacetate + Acetyl-CoA => Citrate. Citrate + CoA <=> Acetyl-CoA + H2O + Oxaloacetate (R00351, EC 2.3.3.1). Catalysed by citrate synthase: CS (103899550).
(2) Citrate => Isocitrate. Citrate <=> cis-Aconitate + H2O (R01325, EC 4.2.1.3). Catalysed by aconitate hydratase: ACO1 (103903764), ACO2 (103907781). Then: Isocitrate <=> cis-Aconitate + H2O (R01900, EC 4.2.1.3). Catalysed by aconitate hydratase: ACO1, ACO2. Alternatively: Citrate <=> Isocitrate (R01324, EC 4.2.1.3). Catalysed by aconitate hydratase: ACO1, ACO2.
(3) Isocitrate => 2-Oxoglutarate. Isocitrate + NADP+ <=> Oxalosuccinate + NADPH + H+ (R01899, EC 1.1.1.42). Catalysed by isocitrate dehydrogenase: IDH2 (103899827), IDH1 (103907353). Then: Oxalosuccinate <=> 2-Oxoglutarate + CO2 (R00268, EC 1.1.1.42). Catalysed by isocitrate dehydrogenase: IDH2, IDH1. Alternatively: Isocitrate + NADP+ <=> 2-Oxoglutarate + CO2 + NADPH + H+ (R00267, EC 1.1.1.42). Catalysed by isocitrate dehydrogenase: IDH2, IDH1. Alternatively: Isocitrate + NAD+ <=> 2-Oxoglutarate + CO2 + NADH + H+ (R00709, EC 1.1.1.41). Catalysed by isocitrate dehydrogenase (NAD+): IDH3A (103894594), IDH3B (103905802).

## Further reactions
3-Methyl-2-oxobutanoic acid <=> L-Valine. L-Valine + 2-Oxoglutarate <=> 3-Methyl-2-oxobutanoic acid + L-Glutamate (R01214, EC 2.6.1.42). Catalysed by branched-chain amino acid aminotransferase: BCAT1 (103898686).
(S)-3-Methyl-2-oxopentanoic acid <=> L-Isoleucine. L-Isoleucine + 2-Oxoglutarate <=> (S)-3-Methyl-2-oxopentanoic acid + L-Glutamate (R02199, EC 2.6.1.42). Catalysed by branched-chain amino acid aminotransferase: BCAT1.
N-Acetylornithine => L-Ornithine. N-Acetylornithine + H2O <=> Acetate + L-Ornithine (R00669, EC 3.5.1.14). Catalysed by aminoacylase: 103895237.
2-Oxoglutarate <=> L-Glutamate. L-Alanine + 2-Oxoglutarate <=> Pyruvate + L-Glutamate (R00258, EC 2.6.1.2). Catalysed by alanine transaminase: GPT2 (103896799).
Links 2-Oxoglutarate + L-Phenylalanine and L-Glutamate + Phenylpyruvate. L-Phenylalanine + 2-Oxoglutarate <=> Phenylpyruvate + L-Glutamate (R00694, EC 2.6.1.1). Catalysed by aspartate aminotransferase, cytoplasmic: GOT1 (103897858); aspartate aminotransferase, mitochondrial: GOT2 (103908408).
Links 2-Oxoglutarate + L-Tyrosine and L-Glutamate + 3-(4-Hydroxyphenyl)pyruvate. L-Tyrosine + 2-Oxoglutarate <=> 3-(4-Hydroxyphenyl)pyruvate + L-Glutamate (R00734, EC 2.6.1.1). Catalysed by aspartate aminotransferase, cytoplasmic: GOT1; aspartate aminotransferase, mitochondrial: GOT2.
2-Oxoglutarate => Succinyl-CoA. 2-Oxoglutarate + CoA + NAD+ <=> Succinyl-CoA + CO2 + NADH + H+ (R08549, EC 1.2.1.105). Catalysed by 2-oxoglutarate dehydrogenase E1 component: OGDH (103893228), OGDHL (103901933); dihydrolipoyl dehydrogenase: DLD (103907001); 2-oxoglutarate dehydrogenase E2 component (dihydrolipoamide succinyltransferase): DLST (103900116).
2-Oxoadipate => Glutaryl-CoA. 2-Oxoadipate + CoA + NAD+ <=> Glutaryl-CoA + CO2 + NADH + H+ (R01933, EC 1.2.1.-). Catalysed by dihydrolipoyl dehydrogenase: DLD; 2-oxoglutarate dehydrogenase E2 component (dihydrolipoamide succinyltransferase): DLST; 2-oxoadipate dehydrogenase E1 component: DHTKD1 (103904154).
2-Oxoadipate <=> L-2-Aminoadipate. L-2-Aminoadipate + 2-Oxoglutarate <=> 2-Oxoadipate + L-Glutamate (R01939, EC 2.6.1.39). Catalysed by kynurenine/2-aminoadipate aminotransferase: AADAT (103893282).
Pyruvate => Acetyl-CoA. Pyruvate + CoA + NAD+ <=> Acetyl-CoA + CO2 + NADH + H+ (R00209, EC 1.2.1.104). Catalysed by pyruvate dehydrogenase E1 component subunit alpha: PDHA1 (103896984); pyruvate dehydrogenase E1 component subunit beta: PDHB (103903327); dihydrolipoyl dehydrogenase: DLD; pyruvate dehydrogenase E2 component (dihydrolipoyllysine-residue acetyltransferase): DLAT (103896000).
3-Methyl-2-oxobutanoic acid => 2-Methylpropanoyl-CoA. 3-Methyl-2-oxobutanoic acid + CoA + NAD+ <=> 2-Methylpropanoyl-CoA + CO2 + NADH + H+ (R01210, EC 1.2.1.25). Catalysed by 2-oxoisovalerate dehydrogenase E1 component subunit beta: BCKDHB (103901787); dihydrolipoyl dehydrogenase: DLD; 2-oxoisovalerate dehydrogenase E2 component (dihydrolipoyl transacylase): DBT (103908148).
2-Oxobutanoate <=> (S)-2-Aminobutanoate. (S)-2-Aminobutanoate + 2-Oxoglutarate <=> 2-Oxobutanoate + L-Glutamate (R10991, EC 2.6.1.42). Catalysed by branched-chain amino acid aminotransferase: BCAT1.
2-Oxobutanoate <=> (S)-2-Aminobutanoate. L-Alanine + 2-Oxobutanoate <=> Pyruvate + (S)-2-Aminobutanoate (R10992, EC 2.6.1.44). Catalysed by alanine-glyoxylate transaminase / (R)-3-amino-2-methylpropionate-pyruvate transaminase: AGXT2 (103903911).
(S)-3-Methyl-2-oxopentanoic acid => (S)-2-Methylbutanoyl-CoA. (S)-3-Methyl-2-oxopentanoic acid + CoA + NAD+ <=> (S)-2-Methylbutanoyl-CoA + CO2 + NADH + H+ (R03171, EC 1.2.1.25). Catalysed by 2-oxoisovalerate dehydrogenase E1 component subunit beta: BCKDHB; dihydrolipoyl dehydrogenase: DLD; 2-oxoisovalerate dehydrogenase E2 component (dihydrolipoyl transacylase): DBT.
Oxaloacetate <=> L-Aspartate. L-Aspartate + 2-Oxoglutarate <=> Oxaloacetate + L-Glutamate (R00355, EC 2.6.1.1). Catalysed by aspartate aminotransferase, cytoplasmic: GOT1; aspartate aminotransferase, mitochondrial: GOT2.
4-Methyl-2-oxopentanoate <=> L-Leucine. L-Leucine + 2-Oxoglutarate <=> 4-Methyl-2-oxopentanoate + L-Glutamate (R01090, EC 2.6.1.42). Catalysed by branched-chain amino acid aminotransferase: BCAT1.
4-Methyl-2-oxopentanoate => 3-Methylbutanoyl-CoA. 4-Methyl-2-oxopentanoate + CoA + NAD+ <=> 3-Methylbutanoyl-CoA + CO2 + NADH + H+ (R01651, EC 1.2.1.25). Catalysed by 2-oxoisovalerate dehydrogenase E1 component subunit beta: BCKDHB; dihydrolipoyl dehydrogenase: DLD; 2-oxoisovalerate dehydrogenase E2 component (dihydrolipoyl transacylase): DBT.
L-Alanine <=> Pyruvate. L-Alanine + Glyoxylate <=> Pyruvate + Glycine (R00369, EC 2.6.1.44). Catalysed by alanine-glyoxylate transaminase / (R)-3-amino-2-methylpropionate-pyruvate transaminase: AGXT2; alanine-glyoxylate transaminase / serine-glyoxylate transaminase / serine-pyruvate transaminase: AGXT (103903079).
Links 2-Oxo-5-methylthiopentanoic acid and Homomethionine. 2-Oxo-5-methylthiopentanoic acid + L-Amino acid <=> Homomethionine + 2-Oxo acid (R08622, EC 2.6.1.-). Catalysed by branched-chain amino acid aminotransferase: BCAT1.
Links 2-Oxo-6-methylthiohexanoic acid and Dihomomethionine. 2-Oxo-6-methylthiohexanoic acid + L-Amino acid <=> Dihomomethionine + 2-Oxo acid (R08626, EC 2.6.1.-). Catalysed by branched-chain amino acid aminotransferase: BCAT1.

## Modules complete in this genome
Citrate cycle, first carbon oxidation, oxaloacetate => 2-oxoglutarate (M00010)
Citrate cycle, second carbon oxidation, 2-oxoglutarate => oxaloacetate (M00011)
Pyruvate oxidation, pyruvate => acetyl-CoA (M00307)
